# Phosphatidylethanolamine Biosynthesis PE(14:1(9Z)/22:1(13Z)) (SMP0082282, PW083300)

Organism: Bos taurus
Category: Metabolite Pathway / Metabolic
Propagated by homology from SMP0015106

## Summary
Phosphatidylethanolamines (PE) are a class of phospholipids that incorporate a phosphoric acid headgroup into a diacylglycerol backbone. They are the second most abundant phospholipid in eukaryotic cell membranes, and contrary to phosphatidylcholine, it is concentrated with phosphatidylserine in the cell membrane's inner leaflet. In the visualization, all enzymes that are dark green in colour are membrane-localized. The first pathway synthesizes phosphatidylethanolamine from ethanolamine via the Kennedy pathway. First, the cytosol-localized enzyme choline/ethanolamine kinase catalyzes the conversion of choline into phosphocholine. Second, choline-phosphate cytidylyltransferase, localized to the endoplasmic reticulum membrane, catalyzes the conversion of phosphocholine to CDP-choline. Last, choline/ethanolaminephosphotransferase catalyzes phosphatidylcholine biosynthesis from CDP-choline. It requires either magnesium or manganese ions as cofactors. Phosphatidylethanolamine is also synthesized from phosphatidylserine at the mitochondrial inner membrane by phosphatidylserine decarboxylase. Phosphatidylserine, itself, is synthesized using a base-exchange reaction with phosphatidylcholine. This reaction is catalyzed by phosphatidylserine synthase which is located in the endoplasmic reticulum membrane.

## Steps
1. PC(14:1(9Z)/22:1(13Z)) + L-Serine => Choline + PS(14:1(9Z)/22:1(13Z)); enzyme: Phosphatidylserine synthase 1 (PTDSS1); EC 2.7.8.-
2. Transport: PS(14:1(9Z)/22:1(13Z)) [Endoplasmic Reticulum Membrane] => PS(14:1(9Z)/22:1(13Z)) [Mitochondrial Inner Membrane]
3. PS(14:1(9Z)/22:1(13Z)) => Carbon dioxide + PE(14:1(9Z)/22:1(13Z)); enzyme: Phosphatidylserine decarboxylase proenzyme, mitochondrial (PISD)
4. Transport: PE(14:1(9Z)/22:1(13Z)) [Endoplasmic Reticulum Membrane] => PE(14:1(9Z)/22:1(13Z)) [Mitochondrial Inner Membrane]
5. Ethanolamine + Adenosine triphosphate => Adenosine diphosphate + Hydrogen Ion + O-Phosphoethanolamine; enzyme: Choline kinase alpha (CHKA); EC 2.7.1.82
6. Cytidine triphosphate + O-Phosphoethanolamine => CDP-Ethanolamine + Pyrophosphate; enzyme: Ethanolamine-phosphate cytidylyltransferase (PCYT2); EC 2.7.7.14
7. CDP-Ethanolamine + DG(14:1(9Z)/22:1(13Z)/0:0) => Cytidine monophosphate + PE(14:1(9Z)/22:1(13Z)); enzyme: Ethanolaminephosphotransferase 1 (SELENOI)

## Linked pathways
Phosphatidylcholine Biosynthesis via PC(14:1(9Z)/22:1(13Z))

## Proteins
Phosphatidylserine decarboxylase proenzyme, mitochondrial (PISD, Q58DH2); Ethanolamine-phosphate cytidylyltransferase (PCYT2, Q5EA75); Choline kinase alpha (CHKA, F1MI39); Phosphatidylserine synthase 1 (PTDSS1, Q2KHY9); Ethanolaminephosphotransferase 1 (SELENOI, Q17QM4)

## Metabolites
Adenosine diphosphate; Adenosine triphosphate; CDP-Ethanolamine; Carbon dioxide; Choline; Cytidine monophosphate; Cytidine triphosphate; DG(14:1(9Z)/22:1(13Z)/0:0); Ethanolamine; Hydrogen Ion; L-Serine; O-Phosphoethanolamine; PC(14:1(9Z)/22:1(13Z)); PE(14:1(9Z)/22:1(13Z)); PS(14:1(9Z)/22:1(13Z)); Pyrophosphate

## References
PMID 19393038, PMID 16305752, PMID 6859873